SRR9220644.asm1 (Gibbons-Lab/2021_microbiome_course_data): Mannan Metabolism
Organism: an organism or community that the file does not name
4 reactions and 1 gene.
The model file names no subsystems; reactions are grouped by the subsystem or pathway that their identifiers have in BiGG, VMH, KEGG or MetaCyc, so a group may be only a fragment of its pathway.

1. Hydrolysis of galactomannan
   Galactomannan(n=4 repeat units mannose, alpha-1,4 man) + 3 H2O → D-Galactose + 3 D-Mannose  (cytosol)
   Genes: k141_151_29

2. Hydrolysis of galactomannan
   Galactomannan(n=6 repeat units mannose, alpha-1,4 man) + 5 H2O → 2 D-Galactose + 4 D-Mannose  (cytosol)
   Genes: k141_151_29

3. Mannase
   H2O + Mannotriose (beta-1,4) → D-Mannose + Mannobiose (beta-1,4)  (cytosol)

4. Mannase
   H2O + Mannobiose (beta-1,4) → 2 D-Mannose  (cytosol)